A KEGG organism pathway
Organism: Synechocystis sp. PCC 6714 (Prokaryotes > Bacteria > Cyanobacteriota > Synechocystis)
Genes are placed on KEGG's reference pathway by orthology. The organism may not use every step.

## Genes
  ams1 (D082_29660): Alpha-mannosidase [K01191; EC 3.2.1.24]
  D082_22130: hypothetical protein [K17108; EC 3.2.1.45]

The pathway described above: Other glycan degradation - Synechocystis sp. PCC 6714
KEGG pathway syj00511
Class: Metabolism > Glycan biosynthesis and metabolism
